One subsystem of Lactobacillus brevis strain DPC 6108 (Tjmoutinho/Lactobacillus), a genome-scale metabolic model of Levilactobacillus brevis: 3 reactions and 4 genes.
The model file names no subsystems; reactions are grouped by the subsystem or pathway that their identifiers have in BiGG, VMH, KEGG or MetaCyc, so a group may be only a fragment of its pathway.

reaction | equation | compartment | EC | gene rule | PMID
ATP:acetate phosphotransferase | ATP + Acetate <=> ADP + Acetylphosphate | cytosol | 2.7.2.1, 2.7.2.15 | 1580__SBML_DOTWSBML_DOT__peg_._1130 or 1580__SBML_DOTWSBML_DOT__peg_._1949 | -
acetyl-CoA:phosphate acetyltransferase | Phosphate + Acetyl-CoA <=> CoA + Acetylphosphate | cytosol | 2.3.1.8 | 1580__SBML_DOTWSBML_DOT__peg_._1693 | -
L-arginine:taurine amidinotransferase | L-Arginine + Taurine <=> Ornithine + Taurocyamine | cytosol | 2.1.4.1 | 1580__SBML_DOTWSBML_DOT__peg_._2315 | -

Genes: 1580__SBML_DOTWSBML_DOT__peg_._1130, 1580__SBML_DOTWSBML_DOT__peg_._1949, 1580__SBML_DOTWSBML_DOT__peg_._2315, 1580__SBML_DOTWSBML_DOT__peg_._1693

Subsystem: Taurine and hypotaurine metabolism